AGORA2 Lachnospira nov ERR1204071: Glycerophospholipid metabolism (part 2 of 2)
Organism: Lachnospira nov ERR1204071
144 reactions and 18 genes.
Reactions are grouped by the subsystem they have in other AGORA2 strains.

- H2O + Phosphatidylglycerophosphate (12-methyl-tetradecanoyl, anteiso-C15) => Phosphatidylglycerol (12-methyl-tetradecanoyl, anteiso-C15) + phosphate in the cytoplasm. anteisopentadecanoyl-Phosphatidylglycerophosphate phosphohydrolase (EC 3.1.3.27), encoded by ERR1204071.contigs.RAST.CDS.2395.
- fa12coa,Anteiso-C17:0 CoA Anteisoheptadecanoyl-CoA + Glycerol 3-phosphate => 1-anteisoheptadecanoyl-sn-glycerol 3-phosphate (14-methyl-hexadecanoyl, anteiso-C17) + CoA in the cytoplasm. anteisoheptadecanoyl-glycerol-3-phosphate O-acyltransferase (EC 2.3.1.15), encoded by (ERR1204071.contigs.RAST.CDS.2438 or ERR1204071.contigs.RAST.CDS.361) and ERR1204071.contigs.RAST.CDS.2416.
- 1-anteisoheptadecanoyl-sn-glycerol 3-phosphate (14-methyl-hexadecanoyl, anteiso-C17) + fa12coa,Anteiso-C17:0 CoA Anteisoheptadecanoyl-CoA => CoA + 1,2-dianteisoheptadecanoyl-sn-glycerol 3-phosphate (14-methyl-hexadecanoyl, anteiso-C17) in the cytoplasm. anteisoheptadecanoyl-1-acylglycerol-3-phosphate O-acyltransferase (EC 2.3.1.51), encoded by ERR1204071.contigs.RAST.CDS.326 or ERR1204071.contigs.RAST.CDS.1217.
- CTP + H+ + 1,2-dianteisoheptadecanoyl-sn-glycerol 3-phosphate (14-methyl-hexadecanoyl, anteiso-C17) => CDP-1,2-dianteisoheptadecanoylglycerol (14-methyl-hexadecanoyl, anteiso-C17) + Diphosphate in the cytoplasm. anteisoheptadecanoyl-phosphatidate cytidylyltransferase (EC 2.7.7.41), encoded by ERR1204071.contigs.RAST.CDS.1529.
- CDP-1,2-dianteisoheptadecanoylglycerol (14-methyl-hexadecanoyl, anteiso-C17) + Glycerol 3-phosphate => CMP + H+ + Phosphatidylglycerophosphate (14-methyl-hexadecanoyl, anteiso-C17) in the cytoplasm. anteisoheptadecanoyl-CDPdiacylglycerolsn-glycerol-3-phosphate 3-phosphatidyltransferase (EC 2.7.8.5), encoded by ERR1204071.contigs.RAST.CDS.81 or ERR1204071.contigs.RAST.CDS.1073.
- H2O + Phosphatidylglycerophosphate (14-methyl-hexadecanoyl, anteiso-C17) => Phosphatidylglycerol (14-methyl-hexadecanoyl, anteiso-C17) + phosphate in the cytoplasm. anteisoheptadecanoyl-Phosphatidylglycerophosphate phosphohydrolase (EC 3.1.3.27), encoded by ERR1204071.contigs.RAST.CDS.2395.
- CDP-1,2-dianteisoheptadecanoylglycerol (14-methyl-hexadecanoyl, anteiso-C17) + L-serine => CMP + H+ + Phosphatidylserine (14-methyl-hexadecanoyl, anteiso-C17) in the cytoplasm. anteisoheptadecanoyl-CDPdiacylglycerol-serine O-phosphatidyltransferase (EC 2.7.8.8), no gene assigned.
- H+ + Phosphatidylserine (14-methyl-hexadecanoyl, anteiso-C17) => CO2 + Phosphatidylethanolamine (14-methyl-hexadecanoyl, anteiso-C17) in the cytoplasm. anteisoheptadecanoyl-phosphatidylserine decarboxylase (EC 4.1.1.65), no gene assigned.
- Glycerol 3-phosphate + H+ + fa1coa,Iso-C14:0 CoA Isotetradecanoyl-CoA => 1-isotetradecanoyl-sn-glycerol 3-phosphate (12-methyl-tridecanoyl, iso-C14) + CoA in the cytoplasm. isotetradecanoyl-glycerol-3-phosphate O-acyltransferase (EC 2.3.1.15), encoded by (ERR1204071.contigs.RAST.CDS.2438 or ERR1204071.contigs.RAST.CDS.361) and ERR1204071.contigs.RAST.CDS.2416.
- 1-isotetradecanoyl-sn-glycerol 3-phosphate (12-methyl-tridecanoyl, iso-C14) + fa1coa,Iso-C14:0 CoA Isotetradecanoyl-CoA => CoA + H+ + 1,2-diisotetradecanoyl-sn-glycerol 3-phosphate (12-methyl-tridecanoyl, iso-C14) in the cytoplasm. isotetradecanoyl-1-acylglycerol-3-phosphate O-acyltransferase (EC 2.3.1.51), encoded by ERR1204071.contigs.RAST.CDS.1217 or ERR1204071.contigs.RAST.CDS.326.
- CTP + H+ + 1,2-diisotetradecanoyl-sn-glycerol 3-phosphate (12-methyl-tridecanoyl, iso-C14) => CDP-1,2-diisotetradecanoylglycerol (12-methyl-tridecanoyl, iso-C14) + Diphosphate in the cytoplasm. isotetradecanoyl-phosphatidate cytidylyltransferase (EC 2.7.7.41), encoded by ERR1204071.contigs.RAST.CDS.1529.
- CDP-1,2-diisotetradecanoylglycerol (12-methyl-tridecanoyl, iso-C14) + Glycerol 3-phosphate => CMP + H+ + Phosphatidylglycerophosphate (12-methyltridecanoyl, iso-C14) in the cytoplasm. isotetradecanoyl-CDPdiacylglycerolsn-glycerol-3-phosphate 3-phosphatidyltransferase (EC 2.7.8.5), encoded by ERR1204071.contigs.RAST.CDS.81 or ERR1204071.contigs.RAST.CDS.1073.
- H2O + Phosphatidylglycerophosphate (12-methyltridecanoyl, iso-C14) => Phosphatidylglycerol (12-methyltridecanoyl, iso-C14) + phosphate in the cytoplasm. isotetradecanoyl-Phosphatidylglycerophosphate phosphohydrolase (EC 3.1.3.27), encoded by ERR1204071.contigs.RAST.CDS.2395.
- Glycerol 3-phosphate + H+ + fa3coa,Iso-C15:0 CoA Isopentadecanoyl-CoA => 1-isopentadecanoyl-sn-glycerol 3-phosphate (13-methyl-tetradecanoyl, iso-C15) + CoA in the cytoplasm. isopentadecanoyl-glycerol-3-phosphate O-acyltransferase (EC 2.3.1.15), encoded by ERR1204071.contigs.RAST.CDS.2416 and (ERR1204071.contigs.RAST.CDS.361 or ERR1204071.contigs.RAST.CDS.2438).
- 1-isopentadecanoyl-sn-glycerol 3-phosphate (13-methyl-tetradecanoyl, iso-C15) + fa3coa,Iso-C15:0 CoA Isopentadecanoyl-CoA => CoA + H+ + 1,2-diisopentadecanoyl-sn-glycerol 3-phosphate (13-methyl-tetradecanoyl, iso-C15) in the cytoplasm. isopentadecanoyl-1-acylglycerol-3-phosphate O-acyltransferase (EC 2.3.1.51), encoded by ERR1204071.contigs.RAST.CDS.1217 or ERR1204071.contigs.RAST.CDS.326.
- CTP + H+ + 1,2-diisopentadecanoyl-sn-glycerol 3-phosphate (13-methyl-tetradecanoyl, iso-C15) => CDP-1,2-diisopentadecanoylglycerol (13-methyl-tetradecanoyl, iso-C15) + Diphosphate in the cytoplasm. isopentadecanoyl-phosphatidate cytidylyltransferase (EC 2.7.7.41), encoded by ERR1204071.contigs.RAST.CDS.1529.
- CDP-1,2-diisopentadecanoylglycerol (13-methyl-tetradecanoyl, iso-C15) + Glycerol 3-phosphate => CMP + H+ + Phosphatidylglycerophosphate (13-methyltetradecanoyl, iso-C15) in the cytoplasm. isopentadecanoyl-CDPdiacylglycerolsn-glycerol-3-phosphate 3-phosphatidyltransferase (EC 2.7.8.5), encoded by ERR1204071.contigs.RAST.CDS.81 or ERR1204071.contigs.RAST.CDS.1073.
- H2O + Phosphatidylglycerophosphate (13-methyltetradecanoyl, iso-C15) => Phosphatidylglycerol (13-methyltetradecanoyl, iso-C15) + phosphate in the cytoplasm. isopentadecanoyl-Phosphatidylglycerophosphate phosphohydrolase (EC 3.1.3.27), encoded by ERR1204071.contigs.RAST.CDS.2395.
- Glycerol 3-phosphate + H+ + fa6coa,Iso-C16:0 CoA Isohexadecanoyl-CoA => 1-isohexadecanoyl-sn-glycerol 3-phosphate (14-methyl-pentadecanoyl, iso-C16) + CoA in the cytoplasm. isohexadecanoyl-glycerol-3-phosphate O-acyltransferase (EC 2.3.1.15), encoded by ERR1204071.contigs.RAST.CDS.2416 and (ERR1204071.contigs.RAST.CDS.361 or ERR1204071.contigs.RAST.CDS.2438).
- 1-isohexadecanoyl-sn-glycerol 3-phosphate (14-methyl-pentadecanoyl, iso-C16) + fa6coa,Iso-C16:0 CoA Isohexadecanoyl-CoA => CoA + H+ + 1,2-diisohexadecanoyl-sn-glycerol 3-phosphate (14-methyl-pentadecanoyl, iso-C16) in the cytoplasm. isohexadecanoyl-1-acylglycerol-3-phosphate O-acyltransferase (EC 2.3.1.51), encoded by ERR1204071.contigs.RAST.CDS.1217 or ERR1204071.contigs.RAST.CDS.326.
- CTP + H+ + 1,2-diisohexadecanoyl-sn-glycerol 3-phosphate (14-methyl-pentadecanoyl, iso-C16) => CDP-1,2-diisohexadecanoylglycerol (14-methyl-pentadecanoyl, iso-C16) + Diphosphate in the cytoplasm. isohexadecanoyl-phosphatidate cytidylyltransferase (EC 2.7.7.41), encoded by ERR1204071.contigs.RAST.CDS.1529.
- CDP-1,2-diisohexadecanoylglycerol (14-methyl-pentadecanoyl, iso-C16) + Glycerol 3-phosphate => CMP + H+ + Phosphatidylglycerophosphate (14-methylpentadecanoyl, iso-C16) in the cytoplasm. isohexadecanoyl-CDPdiacylglycerolsn-glycerol-3-phosphate 3-phosphatidyltransferase (EC 2.7.8.5), encoded by ERR1204071.contigs.RAST.CDS.81 or ERR1204071.contigs.RAST.CDS.1073.
- H2O + Phosphatidylglycerophosphate (14-methylpentadecanoyl, iso-C16) => Phosphatidylglycerol (14-methylpentadecanoyl, iso-C16) + phosphate in the cytoplasm. isohexadecanoyl-Phosphatidylglycerophosphate phosphohydrolase (EC 3.1.3.27), encoded by ERR1204071.contigs.RAST.CDS.2395.
- Glycerol 3-phosphate + fa11coa, Iso-C17:0 CoA Isoheptadecanoyl-CoA => 1-isoheptadecanoyl-sn-glycerol 3-phosphate (15-methyl-hexadecanoyl, iso-C17) + CoA in the cytoplasm. isoheptadecanoyl-glycerol-3-phosphate O-acyltransferase (EC 2.3.1.15), encoded by (ERR1204071.contigs.RAST.CDS.2438 or ERR1204071.contigs.RAST.CDS.361) and ERR1204071.contigs.RAST.CDS.2416.
- 1-isoheptadecanoyl-sn-glycerol 3-phosphate (15-methyl-hexadecanoyl, iso-C17) + fa11coa, Iso-C17:0 CoA Isoheptadecanoyl-CoA => CoA + 1,2-diisoheptadecanoyl-sn-glycerol 3-phosphate (15-methyl-hexadecanoyl, iso-C17) in the cytoplasm. isoheptadecanoyl-1-acylglycerol-3-phosphate O-acyltransferase (EC 2.3.1.51), encoded by ERR1204071.contigs.RAST.CDS.1217 or ERR1204071.contigs.RAST.CDS.326.
- CTP + H+ + 1,2-diisoheptadecanoyl-sn-glycerol 3-phosphate (15-methyl-hexadecanoyl, iso-C17) => CDP-1,2-diisoheptadecanoylglycerol (15-methyl-hexadecanoyl, iso-C17) + Diphosphate in the cytoplasm. isoheptadecanoyl-phosphatidate cytidylyltransferase (EC 2.7.7.41), encoded by ERR1204071.contigs.RAST.CDS.1529.
- CDP-1,2-diisoheptadecanoylglycerol (15-methyl-hexadecanoyl, iso-C17) + Glycerol 3-phosphate => CMP + H+ + Phosphatidylglycerophosphate (15-methyl-hexadecanoyl, iso-C17) in the cytoplasm. isoheptadecanoyl-CDPdiacylglycerolsn-glycerol-3-phosphate 3-phosphatidyltransferase (EC 2.7.8.5), encoded by ERR1204071.contigs.RAST.CDS.1073 or ERR1204071.contigs.RAST.CDS.81.
- H2O + Phosphatidylglycerophosphate (15-methyl-hexadecanoyl, iso-C17) => Phosphatidylglycerol (15-methyl-hexadecanoyl, iso-C17) + phosphate in the cytoplasm. isoheptadecanoyl-Phosphatidylglycerophosphate phosphohydrolase (EC 3.1.3.27), encoded by ERR1204071.contigs.RAST.CDS.2395.
- CDP-1,2-diisoheptadecanoylglycerol (15-methyl-hexadecanoyl, iso-C17) + L-serine => CMP + H+ + Phosphatidylserine (15-methyl-hexadecanoyl, iso-C17) in the cytoplasm. isoheptadecanoyl-CDPdiacylglycerol-serine O-phosphatidyltransferase (EC 2.7.8.8), no gene assigned.
- H+ + Phosphatidylserine (15-methyl-hexadecanoyl, iso-C17) => CO2 + Phosphatidylethanolamine (15-methyl-hexadecanoyl, iso-C17) in the cytoplasm. isoheptadecanoyl-phosphatidylserine decarboxylase (EC 4.1.1.65), no gene assigned.
- CTP + Glycerol 3-phosphate + H+ => CDPglycerol + Diphosphate in the cytoplasm. glycerol-3-phosphate cytidylyltransferase (EC 2.7.7.39), no gene assigned.
- Glycerol 3-phosphate + NAD+ <=> Dihydroxyacetone phosphate + H+ + NADH in the cytoplasm. Glycerol-3-Phosphate Dehydrogenase (NAD) (EC 1.1.1.94), encoded by ERR1204071.contigs.RAST.CDS.2415.
- Glycerol 3-phosphate + NADP+ => Dihydroxyacetone phosphate + H+ + NADPH in the cytoplasm. glycerol-3-phosphate dehydrogenase (NADP) (EC 1.1.1.94), encoded by ERR1204071.contigs.RAST.CDS.2415.
- sn-Glycero-3-phosphocholine + H2O => Choline + Glycerol 3-phosphate + H+ in the cytoplasm. Glycerophosphodiester Phosphodiesterase (Glycerophosphocholine) (EC 3.1.4.2, 3.1.4.46), encoded by ERR1204071.contigs.RAST.CDS.966.
- 1-Acyl-sn-glycero-3-phosphoethanolamine (n-C12:0) + H2O => laurate + sn-Glycero-3-phosphoethanolamine + H+ in the cytoplasm. Lysophospholipase L1 (2-acylglycerophosphoethanolamine, n-C12:0) (EC 3.1.1.5), encoded by ERR1204071.contigs.RAST.CDS.735.
- sn-Glycero-3-phosphoethanolamine + H2O => Ethanolamine + Glycerol 3-phosphate + H+ in the cytoplasm. Glycerophosphodiester phosphodiesterase (Glycerophosphoethanolamine) (EC 3.1.4.46), encoded by ERR1204071.contigs.RAST.CDS.966.
- 1-Acyl-sn-glycero-3-phosphoethanolamine (n-C14:0) + H2O => sn-Glycero-3-phosphoethanolamine + H+ + tetradecanoate (n-C14:0) in the cytoplasm. Lysophospholipase L1 (2-acylglycerophosphoethanolamine, n-C14:0) (EC 3.1.1.5), encoded by ERR1204071.contigs.RAST.CDS.735.
- 1-Acyl-sn-glycero-3-phosphoethanolamine (n-C14:1) + H2O => sn-Glycero-3-phosphoethanolamine + H+ + tetradecenoate (n-C14:1) in the cytoplasm. Lysophospholipase L1 (2-acylglycerophosphoethanolamine, n-C14:1) (EC 3.1.1.5), encoded by ERR1204071.contigs.RAST.CDS.735.
- 1-Acyl-sn-glycero-3-phosphoethanolamine (n-C16:0) + H2O => sn-Glycero-3-phosphoethanolamine + H+ + Hexadecanoate (n-C16:0) in the cytoplasm. Lysophospholipase L1 (2-acylglycerophosphoethanolamine, n-C16:0) (EC 3.1.1.5), encoded by ERR1204071.contigs.RAST.CDS.735.
- 1-Acyl-sn-glycero-3-phosphoethanolamine (n-C16:1) + H2O => sn-Glycero-3-phosphoethanolamine + H+ + Hexadecenoate (n-C16:1) in the cytoplasm. Lysophospholipase L1 (2-acylglycerophosphoethanolamine, n-C16:1) (EC 3.1.1.5), encoded by ERR1204071.contigs.RAST.CDS.735.
- 1-Acyl-sn-glycero-3-phosphoethanolamine (n-C18:0) + H2O => sn-Glycero-3-phosphoethanolamine + H+ + octadecanoate (n-C18:0) in the cytoplasm. Lysophospholipase L1 (2-acylglycerophosphoethanolamine, n-C18:0) (EC 3.1.1.5), encoded by ERR1204071.contigs.RAST.CDS.735.
- 1-Acyl-sn-glycero-3-phosphoethanolamine (n-C18:1) + H2O => sn-Glycero-3-phosphoethanolamine + H+ + octadecenoate (n-C18:1) in the cytoplasm. Lysophospholipase L1 (2-acylglycerophosphoethanolamine, n-C18:1) (EC 3.1.1.5), encoded by ERR1204071.contigs.RAST.CDS.735.
- 1-Acyl-sn-glycero-3-phosphoglycerol (n-C12:0) + H2O => laurate + Glycerophosphoglycerol + H+ in the cytoplasm. Lysophospholipase L1 (2-acylglycerophosphoglycerol, n-C12:0) (EC 3.1.1.5), encoded by ERR1204071.contigs.RAST.CDS.735.
- Glycerophosphoglycerol + H2O => Glycerol 3-phosphate + Glycerol + H+ in the cytoplasm. Glycerophosphodiester phosphodiesterase (Glycerophosphoglycerol) (EC 3.1.4.46), encoded by ERR1204071.contigs.RAST.CDS.966.
- 1-Acyl-sn-glycero-3-phosphoglycerol (n-C14:0) + H2O => Glycerophosphoglycerol + H+ + tetradecanoate (n-C14:0) in the cytoplasm. Lysophospholipase L1 (2-acylglycerophosphoglycerol, n-C14:0) (EC 3.1.1.5), encoded by ERR1204071.contigs.RAST.CDS.735.
- 1-Acyl-sn-glycero-3-phosphoglycerol (n-C14:1) + H2O => Glycerophosphoglycerol + H+ + tetradecenoate (n-C14:1) in the cytoplasm. Lysophospholipase L1 (2-acylglycerophosphoglycerol, n-C14:1) (EC 3.1.1.5), encoded by ERR1204071.contigs.RAST.CDS.735.
- 1-Acyl-sn-glycero-3-phosphoglycerol (n-C16:0) + H2O => Glycerophosphoglycerol + H+ + Hexadecanoate (n-C16:0) in the cytoplasm. Lysophospholipase L1 (2-acylglycerophosphoglycerol, n-C16:0) (EC 3.1.1.5), encoded by ERR1204071.contigs.RAST.CDS.735.
- 1-Acyl-sn-glycero-3-phosphoglycerol (n-C16:1) + H2O => Glycerophosphoglycerol + H+ + Hexadecenoate (n-C16:1) in the cytoplasm. Lysophospholipase L1 (2-acylglycerophosphoglycerol, n-C16:1) (EC 3.1.1.5), encoded by ERR1204071.contigs.RAST.CDS.735.
- 1-Acyl-sn-glycero-3-phosphoglycerol (n-C18:0) + H2O => Glycerophosphoglycerol + H+ + octadecanoate (n-C18:0) in the cytoplasm. Lysophospholipase L1 (2-acylglycerophosphoglycerol, n-C18:0) (EC 3.1.1.5), encoded by ERR1204071.contigs.RAST.CDS.735.
- 1-Acyl-sn-glycero-3-phosphoglycerol (n-C18:1) + H2O => Glycerophosphoglycerol + H+ + octadecenoate (n-C18:1) in the cytoplasm. Lysophospholipase L1 (2-acylglycerophosphoglycerol, n-C18:1) (EC 3.1.1.5), encoded by ERR1204071.contigs.RAST.CDS.735.
- 2-dodecanoyl-sn-glycerol 3-phosphate + H2O => laurate + Glycerol 3-phosphate + 2 H+ in the cytoplasm. Lysophospholipase L2 (2-acylglycerophosphotidate, n-C12:0) (EC 3.1.1.5), encoded by ERR1204071.contigs.RAST.CDS.735.
- 2-tetradecanoyl-sn-glycerol 3-phosphate + H2O => Glycerol 3-phosphate + 2 H+ + tetradecanoate (n-C14:0) in the cytoplasm. Lysophospholipase L2 (2-acylglycerophosphotidate, n-C14:0) (EC 3.1.1.5), encoded by ERR1204071.contigs.RAST.CDS.735.
- 2-tetradec-7-enoyl-sn-glycerol 3-phosphate + H2O => Glycerol 3-phosphate + 2 H+ + tetradecenoate (n-C14:1) in the cytoplasm. Lysophospholipase L2 (2-acylglycerophosphotidate, n-C14:1) (EC 3.1.1.5), encoded by ERR1204071.contigs.RAST.CDS.735.
- 2-hexadecanoyl-sn-glycerol 3-phosphate + H2O => Glycerol 3-phosphate + 2 H+ + Hexadecanoate (n-C16:0) in the cytoplasm. Lysophospholipase L2 (2-acylglycerophosphotidate, n-C16:0) (EC 3.1.1.5), encoded by ERR1204071.contigs.RAST.CDS.735.
- 2-hexadec-9-enoyl-sn-glycerol 3-phosphate + H2O => Glycerol 3-phosphate + 2 H+ + Hexadecenoate (n-C16:1) in the cytoplasm. Lysophospholipase L2 (2-acylglycerophosphotidate, n-C16:1) (EC 3.1.1.5), encoded by ERR1204071.contigs.RAST.CDS.735.
- 2-octadecanoyl-sn-glycerol 3-phosphate + H2O => Glycerol 3-phosphate + 2 H+ + octadecanoate (n-C18:0) in the cytoplasm. Lysophospholipase L2 (2-acylglycerophosphotidate, n-C18:0) (EC 3.1.1.5), encoded by ERR1204071.contigs.RAST.CDS.735.
- 2-octadec-11-enoyl-sn-glycerol 3-phosphate + H2O => Glycerol 3-phosphate + 2 H+ + octadecenoate (n-C18:1) in the cytoplasm. Lysophospholipase L2 (2-acylglycerophosphotidate, n-C18:1) (EC 3.1.1.5), encoded by ERR1204071.contigs.RAST.CDS.735.
- 2-Acyl-sn-glycero-3-phosphoethanolamine (n-C12:0) + H2O => laurate + sn-Glycero-3-phosphoethanolamine + H+ in the cytoplasm. Lysophospholipase L2 (2-acylglycerophosphoethanolamine, n-C12:0) (EC 3.1.1.5), encoded by ERR1204071.contigs.RAST.CDS.735.
- 2-Acyl-sn-glycero-3-phosphoethanolamine (n-C14:0) + H2O => sn-Glycero-3-phosphoethanolamine + H+ + tetradecanoate (n-C14:0) in the cytoplasm. Lysophospholipase L2 (2-acylglycerophosphoethanolamine, n-C14:0) (EC 3.1.1.5), encoded by ERR1204071.contigs.RAST.CDS.735.
- 2-Acyl-sn-glycero-3-phosphoethanolamine (n-C14:1) + H2O => sn-Glycero-3-phosphoethanolamine + H+ + tetradecenoate (n-C14:1) in the cytoplasm. Lysophospholipase L2 (2-acylglycerophosphoethanolamine, n-C14:1) (EC 3.1.1.5), encoded by ERR1204071.contigs.RAST.CDS.735.
- 2-Acyl-sn-glycero-3-phosphoethanolamine (n-C16:0) + H2O => sn-Glycero-3-phosphoethanolamine + H+ + Hexadecanoate (n-C16:0) in the cytoplasm. Lysophospholipase L2 (2-acylglycerophosphoethanolamine, n-C16:0) (EC 3.1.1.5), encoded by ERR1204071.contigs.RAST.CDS.735.
- 2-Acyl-sn-glycero-3-phosphoethanolamine (n-C16:1) + H2O => sn-Glycero-3-phosphoethanolamine + H+ + Hexadecenoate (n-C16:1) in the cytoplasm. Lysophospholipase L2 (2-acylglycerophosphoethanolamine, n-C16:1) (EC 3.1.1.5), encoded by ERR1204071.contigs.RAST.CDS.735.
- 2-Acyl-sn-glycero-3-phosphoethanolamine (n-C18:0) + H2O => sn-Glycero-3-phosphoethanolamine + H+ + octadecanoate (n-C18:0) in the cytoplasm. Lysophospholipase L2 (2-acylglycerophosphoethanolamine, n-C18:0) (EC 3.1.1.5), encoded by ERR1204071.contigs.RAST.CDS.735.
- 2-Acyl-sn-glycero-3-phosphoethanolamine (n-C18:1) + H2O => sn-Glycero-3-phosphoethanolamine + H+ + octadecenoate (n-C18:1) in the cytoplasm. Lysophospholipase L2 (2-acylglycerophosphoethanolamine, n-C18:1) (EC 3.1.1.5), encoded by ERR1204071.contigs.RAST.CDS.735.
- 2-Acyl-sn-glycero-3-phosphoglycerol (n-C12:0) + H2O => laurate + Glycerophosphoglycerol + H+ in the cytoplasm. Lysophospholipase L2 (2-acylglycerophosphoglycerol, n-C12:0) (EC 3.1.1.5), encoded by ERR1204071.contigs.RAST.CDS.735.
- 2-Acyl-sn-glycero-3-phosphoglycerol (n-C14:0) + H2O => Glycerophosphoglycerol + H+ + tetradecanoate (n-C14:0) in the cytoplasm. Lysophospholipase L2 (2-acylglycerophosphoglycerol, n-C14:0) (EC 3.1.1.5), encoded by ERR1204071.contigs.RAST.CDS.735.
- 2-Acyl-sn-glycero-3-phosphoglycerol (n-C14:1) + H2O => Glycerophosphoglycerol + H+ + tetradecenoate (n-C14:1) in the cytoplasm. Lysophospholipase L2 (2-acylglycerophosphoglycerol, n-C14:1) (EC 3.1.1.5), encoded by ERR1204071.contigs.RAST.CDS.735.
- 2-Acyl-sn-glycero-3-phosphoglycerol (n-C16:0) + H2O => Glycerophosphoglycerol + H+ + Hexadecanoate (n-C16:0) in the cytoplasm. Lysophospholipase L2 (2-acylglycerophosphoglycerol, n-C16:0) (EC 3.1.1.5), encoded by ERR1204071.contigs.RAST.CDS.735.
- 2-Acyl-sn-glycero-3-phosphoglycerol (n-C16:1) + H2O => Glycerophosphoglycerol + H+ + Hexadecenoate (n-C16:1) in the cytoplasm. Lysophospholipase L2 (2-acylglycerophosphoglycerol, n-C16:1) (EC 3.1.1.5), encoded by ERR1204071.contigs.RAST.CDS.735.
- 2-Acyl-sn-glycero-3-phosphoglycerol (n-C18:0) + H2O => Glycerophosphoglycerol + H+ + octadecanoate (n-C18:0) in the cytoplasm. Lysophospholipase L2 (2-acylglycerophosphoglycerol, n-C18:0) (EC 3.1.1.5), encoded by ERR1204071.contigs.RAST.CDS.735.
- 2-Acyl-sn-glycero-3-phosphoglycerol (n-C18:1) + H2O => Glycerophosphoglycerol + H+ + octadecenoate (n-C18:1) in the cytoplasm. Lysophospholipase L2 (2-acylglycerophosphoglycerol, n-C18:1) (EC 3.1.1.5), encoded by ERR1204071.contigs.RAST.CDS.735.